Arginine and proline metabolism in an organism or community that the file does not name
Subsystem of SRR9222129.asm1 (Gibbons-Lab/2021_microbiome_course_data), a genome-scale metabolic model of an organism or community that the file does not name. It holds 39 reactions and 20 genes.
The model file names no subsystems; reactions are grouped by the subsystem or pathway that their identifiers have in BiGG, VMH, KEGG or MetaCyc, so a group may be only a fragment of its pathway.

- 4-Aminobutanal + H2O + NAD+ => 4-Aminobutanoate + 2 H+ + NADH in the cytosol. Aminobutyraldehyde dehydrogenase (EC 1.2.1.-, 1.2.1.19, 1.2.1.3), encoded by k141_68_85.
- 4-Aminobutanoate + 2-Oxoglutarate => L-Glutamate + Succinic semialdehyde in the cytosol. 4-aminobutyrate transaminase (EC 2.6.1.19), encoded by k141_29_89.
- Acetyl-CoA + L-Glutamate => N-Acetyl-L-glutamate + CoA + H+ in the cytosol. N-acetylglutamate synthase (EC 2.3.1.1), encoded by k141_29_87.
- N-Acetyl-L-glutamate + ATP => N-Acetyl-L-glutamyl 5-phosphate + ADP in the cytosol. Acetylglutamate kinase (EC 2.7.2.8), encoded by k141_29_88.
- N-Acetyl-L-glutamate 5-semialdehyde + NADP+ + Phosphate <=> N-Acetyl-L-glutamyl 5-phosphate + H+ + NADPH in the cytosol. N-acetyl-g-glutamyl-phosphate reductase (EC 1.2.1.38), encoded by k141_29_86.
- N2-Acetyl-L-ornithine + 2-Oxoglutarate <=> N-Acetyl-L-glutamate 5-semialdehyde + L-Glutamate in the cytosol. Acetylornithine transaminase (EC 2.6.1.11), encoded by k141_29_89.
- ATP + L-Glutamate => ADP + L-Glutamate 5-phosphate in the cytosol. Glutamate 5-kinase (EC 2.7.2.11), encoded by k141_3_58 or k141_3_59.
- L-Glutamate 5-phosphate + H+ + NADPH => L-Glutamate 5-semialdehyde + NADP+ + Phosphate in the cytosol. Glutamate-5-semialdehyde dehydrogenase (EC 1.2.1.41), encoded by k141_3_59.
- L-Glutamate 5-semialdehyde => 1-Pyrroline-5-carboxylate + H2O + H+ in the cytosol. L-glutamate 5-semialdehyde dehydratase (spontaneous), spontaneous (no gene).
- 1-Pyrroline-5-carboxylate + 2 H2O + NAD+ => L-Glutamate + H+ + NADH in the cytosol. 1-pyrroline-5-carboxylate dehydrogenase (EC 1.2.1.88, 1.5.1.12), encoded by k141_68_85.
- 2-Oxoglutarate + Ornithine <=> L-Glutamate 5-semialdehyde + L-Glutamate in the cytosol. Ornithine transaminase (EC 2.6.1.13), encoded by k141_29_89.
- 1-Pyrroline-5-carboxylate + 2 H+ + NADPH => NADP+ + L-Proline in the cytosol. Pyrroline-5-carboxylate reductase (EC 1.5.1.2), encoded by k141_44_48.
- FAD + L-Proline => 1-Pyrroline-5-carboxylate + FADH2 + H+ in the cytosol. Proline dehydrogenase (EC 1.5.-.-, 1.5.99.8), encoded by k141_68_85.
- 1-Pyrroline-5-carboxylate + 2 H+ + NADH => NAD+ + L-Proline in the cytosol. Pyrroline-5-carboxylate reductase(nadh) (EC 1.5.1.2, 1.5.99.8), encoded by k141_44_48.
- L-Glutamate 5-phosphate + H+ + NADH => L-Glutamate 5-semialdehyde + NAD+ + Phosphate in the cytosol. Glutamate 5 semialdehyde dehydrogenase (EC 1.2.1.41), encoded by k141_3_59.
- H2O + NAD+ + Succinic semialdehyde => 2 H+ + NADH + Succinate in the cytosol. Succinate-semialdehyde dehydrogenase (NAD) (EC 1.2.1.16, 1.2.1.24), encoded by k141_44_77 or k141_68_85.
- H2O + NADP+ + Succinic semialdehyde => 2 H+ + NADPH + Succinate in the cytosol. Succinate-semialdehyde dehydrogenase (NADP) (EC 1.2.1.16, 1.2.1.79), encoded by k141_44_77 or k141_68_85.
- N2-Acetyl-L-ornithine + H2O => Acetate + Ornithine in the cytosol. Acetylornithine deacetylase (EC 3.5.1.14, 3.5.1.16), encoded by k141_29_166 or k141_29_87.
- Carbamoyl phosphate + Ornithine <=> L-Citrulline + H+ + Phosphate in the cytosol. Ornithine carbamoyltransferase (EC 2.1.3.3), encoded by k141_29_150 or k141_29_216.
- L-Aspartate + ATP + L-Citrulline => AMP + N(omega)-(L-Arginino)succinate + H+ + Diphosphate in the cytosol. Argininosuccinate synthase (EC 6.3.4.5), encoded by k141_44_8 or k141_44_9.
- N(omega)-(L-Arginino)succinate <=> L-Arginine + Fumarate in the cytosol. Argininosuccinate lyase (EC 4.3.2.1), encoded by k141_44_8 or k141_44_9.
- L-Arginine + Pyruvate <=> 2-Oxoarginine + L-Alanine in the cytosol. L Arginine pyruvate transaminase (EC 2.6.1.84), encoded by k141_80_52.
- 2-Oxoarginine + H+ => CO2 + 4-Guanidinobutanal in the cytosol. Oxoarginine decarboxylase (EC 4.1.1.75), encoded by k141_80_107.
- 4-Guanidinobutanal + H2O + NAD+ => 4 Guanidinobutanoate + 2 H+ + NADH in the cytosol. 4 Guanidinobutanoate (EC 1.2.1.54), no gene assigned.
- 4 Guanidinobutanoate + H2O => 4-Aminobutanoate + Urea in the cytosol. 4-Guanidinobutanoate amidinohydrolase (EC 3.5.3.7), no gene assigned.
- L-Citrulline + H+ + Phosphate => Carbamoyl phosphate + Ornithine in the cytosol. Ornithine carbamoyltransferase  catabolic, encoded by k141_29_216.
- S-Adenosyl-L-methionine + H+ => S-Adenosylmethioninamine + CO2 in the cytosol. Adenosylmethionine decarboxylase (EC 4.1.1.50), no gene assigned.
- S-Adenosylmethioninamine + Putrescine => 5-Methylthioadenosine + H+ + Spermidine in the cytosol. Spermidine synthase (EC 2.5.1.16), no gene assigned.
- 5-Methylthioadenosine + H2O => 5-Methylthio-D-ribose + Adenine in the cytosol. Methylthioadenosine nucleosidase (EC 3.2.2.16, 3.2.2.9), encoded by k141_29_179.
- 5-Methylthio-D-ribose + ATP => 5-Methylthio-5-deoxy-D-ribose 1-phosphate + ADP + H+ in the cytosol. 5-methylthioribose kinase (EC 2.7.1.100), no gene assigned.
- 5-Methylthio-5-deoxy-D-ribose 1-phosphate <=> 5-Methylthio-5-deoxy-D-ribulose 1-phosphate in the cytosol. 5-methylthioribose-1-phosphate isomerase (EC 5.3.1.23), no gene assigned.
- 5-Methylthio-5-deoxy-D-ribulose 1-phosphate => 2,3-diketo-5-methylthio-1-phosphopentane + H2O in the cytosol. 5-Methylthio-5-deoxy-D-ribulose 1-phosphate dehydratase (EC 4.2.1.109), no gene assigned.
- 2 ATP + L-Glutamine + H2O + Bicarbonate => 2 ADP + Carbamoyl phosphate + L-Glutamate + 2 H+ + Phosphate in the cytosol. Carbamoyl-phosphate synthase (glutamine-hydrolysing) (EC 6.3.5.5), encoded by k141_29_150 or k141_29_151 or k141_29_152 or (k141_29_151 and k141_29_152).
- L 1 Pyrroline 3 hydroxy 5 carboxylate + 2 H+ + NADH => Trans 4 Hydroxy L proline + NAD+ in the cytosol. L hydroxyproline reductase  NAD (EC 1.5.1.12, 1.5.1.2), encoded by k141_44_48.
- L 1 Pyrroline 3 hydroxy 5 carboxylate + 2 H+ + NADPH <=> Trans 4 Hydroxy L proline + NADP+ in the cytosol. L hydroxyproline reductase  NADP (EC 1.5.1.12, 1.5.1.2), encoded by k141_44_48.
- L 1 Pyrroline 3 hydroxy 5 carboxylate + 2 H2O + NAD+ => L erythro 4 Hydroxyglutamate + H+ + NADH in the cytosol. L-1-pyrroline-3-hydroxy-5-carboxylate dehydrogenase (EC 1.2.1.88, 1.5.1.12), encoded by k141_68_85.
- 2-Oxoglutarate + L erythro 4 Hydroxyglutamate => 4 Hydroxy 2 oxoglutarate + L-Glutamate in the cytosol. L erythro 4 Hydroxyglutamate2 oxoglutarate aminotransferase (EC 2.6.1.23), encoded by k141_48_31 or k141_80_52.
- L 1 Pyrroline 3 hydroxy 5 carboxylate + NADH + 2 H+ => Trans 4 Hydroxy L proline + NAD+ in the cytosol. PY5CCR, encoded by k141_44_48.
- L 1 Pyrroline 3 hydroxy 5 carboxylate + NADPH + 2 H+ => Trans 4 Hydroxy L proline + NADP+ in the cytosol. PY5CCR2, encoded by k141_44_48.

Genes: k141_29_89, k141_68_85, k141_29_88, k141_29_87, k141_29_166, k141_29_86, k141_44_8, k141_44_9, k141_80_52, k141_29_150, k141_29_151, k141_29_152, k141_48_31, k141_3_59, k141_3_58, k141_44_48, k141_29_179, k141_80_107, k141_29_216, k141_44_77